One subsystem of 1261068.4 (emmamglass/Gardnerella_Pangenome), a genome-scale metabolic model of Gardnerella vaginalis JCP8151B: 5 reactions and 8 genes.
The model file names no subsystems; reactions are grouped by the subsystem or pathway that their identifiers have in BiGG, VMH, KEGG or MetaCyc, so a group may be only a fragment of its pathway.
Gene identifiers with a prefix, such as gvh:HMPREF9231_0959, appear to be sequence matches in KEGG and can belong to other species.

- Glycerol-3-phosphate + H2O => Glycerol + Phosphate in the cytosol. Sn-Glycerol-3-Phosphate Phosphohydrolase (EC 3.1.3.21), encoded by gvh:HMPREF9231_0959 or gom:D7316_01316.
- Diglucosyl-diacylglycerol + Phosphatidylglycerol <=> Glycerophosphoglycoglycerolipid + 1,2-Diacyl-sn-glycerol in the cytosol. Phosphatidylglycerol:Membrane-Derived-Oligosaccharide-D-Glucose Glycerophosphotransferase (EC 2.7.8.20), encoded by ctet:BN906_02139.
- 1,2-Diacyl-sn-glycerol + ATP <=> ADP + H+ + 1,2-diacyl-sn-glycerol 3-phosphate in the cytosol. ATP:1,2-diacylglycerol 3-phosphotransferase (EC 2.7.1.107), encoded by apr:Apre_0330 or bdn:BBDE_0462.
- CoA + 1,2-diacyl-sn-glycerol 3-phosphate + 2 H+ <=> 1-Acyl-sn-glycerol 3-phosphate + Acyl-CoA in the cytosol. Acyl-Coa:1-Acyl-Sn-Glycerol-3-Phosphate 2-O-Acyltransferase (EC 2.3.1.51), encoded by gvg:HMPREF0421_20601 or aey:CDG81_06980.
- UDP-glucose + 1,2-Diacyl-sn-glycerol <=> Glcbeta1->3acyl2Gro + UDP in the cytosol. UDPglucose:1,2-diacylglycerol 3-D-glucosyltransferase (EC 2.4.1.157, 2.4.1.336), encoded by gvg:HMPREF0421_20434.

Subsystem: Glycerolipid metabolism